EMBL GEMs Hoeflea olei JC234: Fatty Acid Degradation
Organism: Hoeflea olei JC234
3 reactions and 6 genes.
The model file names no subsystems; reactions are grouped by the subsystem or pathway that their identifiers have in BiGG, VMH, KEGG or MetaCyc, so a group may be only a fragment of its pathway.

reaction | equation | compartment | EC | gene rule | PMID
ACOAD1: Acyl-CoA dehydrogenase (butanoyl-CoA) | Crotonoyl-CoA + H+ + NADH -> Butanoyl-CoA + NAD+ | cytosol | 1.3.99.2 | WP_066177100.1 or WP_066179147.1 or WP_083220344.1 | -
ACOAD2: Acyl-CoA dehydrogenase (hexanoyl-CoA) | H+ + Trans-Hex-2-enoyl-CoA + NADH -> Hexanoyl-CoA (n-C6:0CoA) + NAD+ | cytosol | 1.3.1.44 | WP_066174384.1 or WP_066177100.1 or WP_083220344.1 | -
FACOAL140: Fatty acid  CoA ligase  tetradecanoate | ATP + CoA + Tetradecanoate (n-C14:0) -> AMP + Diphosphate + Tetradecanoyl-CoA (n-C14:0CoA) | cytosol | - | WP_066179202.1 or WP_083220108.1 | -

Genes: WP_066177100.1, WP_066179147.1, WP_083220344.1, WP_066174384.1, WP_066179202.1, WP_083220108.1